A KEGG organism pathway
Organism: Salmonella enterica subsp. enterica serovar Enteritidis EC20090531 (Prokaryotes > Bacteria > Enterobacteria > Salmonella)
The steps and any description are KEGG's general ones. This genome's genes are matched to them by orthology.

## Reaction sequence 1
1) Acetyl-[acyl-carrier protein] + Malonyl-[acyl-carrier protein] => Acetoacetyl-[acp]. Acetyl-[acyl-carrier protein] + Malonyl-[acyl-carrier protein] <=> Acetoacetyl-[acp] + CO2 + Acyl-carrier protein (R04355, EC 2.3.1.179, 2.3.1.41). Catalysed by 3-oxoacyl-[acyl-carrier-protein] synthase I: AU40_13370; 3-oxoacyl-[acyl-carrier-protein] synthase II: AU40_10715.
2) Acetoacetyl-[acp] => (3R)-3-Hydroxybutanoyl-[acyl-carrier protein]. (3R)-3-Hydroxybutanoyl-[acyl-carrier protein] + NADP+ <=> Acetoacetyl-[acp] + NADPH + H+ (R04533, EC 1.1.1.100). Catalysed by 3-oxoacyl-[acyl-carrier protein] reductase: fabG (AU40_10730).
3) (3R)-3-Hydroxybutanoyl-[acyl-carrier protein] => But-2-enoyl-[acyl-carrier protein]. (3R)-3-Hydroxybutanoyl-[acyl-carrier protein] <=> But-2-enoyl-[acyl-carrier protein] + H2O (R04428, EC 4.2.1.59). Catalysed by 3-hydroxyacyl-[acyl-carrier protein] dehydratase / trans-2-decenoyl-[acyl-carrier protein] isomerase: AU40_05400; 3-hydroxyacyl-[acyl-carrier-protein] dehydratase: AU40_01325.
4) But-2-enoyl-[acyl-carrier protein] => Butyryl-[acp]. Butyryl-[acp] + NAD+ <=> But-2-enoyl-[acyl-carrier protein] + NADH + H+ (R04429, EC 1.3.1.9). Catalysed by enoyl-[acyl-carrier protein] reductase I: AU40_07760. Alternatively: Butyryl-[acp] + NADP+ <=> But-2-enoyl-[acyl-carrier protein] + NADPH + H+ (R04430, EC 1.3.1.10). Catalysed by enoyl-[acyl-carrier protein] reductase I: AU40_07760.
5) Butyryl-[acp] + Malonyl-[acyl-carrier protein] => 3-Oxohexanoyl-[acp]. Butyryl-[acp] + Malonyl-[acyl-carrier protein] <=> 3-Oxohexanoyl-[acp] + CO2 + Acyl-carrier protein (R04952, EC 2.3.1.179, 2.3.1.41). Catalysed by 3-oxoacyl-[acyl-carrier-protein] synthase I: AU40_13370; 3-oxoacyl-[acyl-carrier-protein] synthase II: AU40_10715.
6) 3-Oxohexanoyl-[acp] => (3R)-3-Hydroxyhexanoyl-[acyl-carrier protein]. (3R)-3-Hydroxyhexanoyl-[acyl-carrier protein] + NADP+ <=> 3-Oxohexanoyl-[acp] + NADPH + H+ (R04953, EC 1.1.1.100). Catalysed by 3-oxoacyl-[acyl-carrier protein] reductase: fabG.
7) (3R)-3-Hydroxyhexanoyl-[acyl-carrier protein] => trans-Hex-2-enoyl-[acp]. (3R)-3-Hydroxyhexanoyl-[acyl-carrier protein] <=> trans-Hex-2-enoyl-[acp] + H2O (R04954, EC 4.2.1.59). Catalysed by 3-hydroxyacyl-[acyl-carrier protein] dehydratase / trans-2-decenoyl-[acyl-carrier protein] isomerase: AU40_05400; 3-hydroxyacyl-[acyl-carrier-protein] dehydratase: AU40_01325.
8) trans-Hex-2-enoyl-[acp] => Hexanoyl-[acp]. Hexanoyl-[acp] + NAD+ <=> trans-Hex-2-enoyl-[acp] + NADH + H+ (R04955, EC 1.3.1.9). Catalysed by enoyl-[acyl-carrier protein] reductase I: AU40_07760. Alternatively: Hexanoyl-[acp] + NADP+ <=> trans-Hex-2-enoyl-[acp] + NADPH + H+ (R04956, EC 1.3.1.10). Catalysed by enoyl-[acyl-carrier protein] reductase I: AU40_07760.
9) Hexanoyl-[acp] + Malonyl-[acyl-carrier protein] => 3-Oxooctanoyl-[acp]. Hexanoyl-[acp] + Malonyl-[acyl-carrier protein] <=> 3-Oxooctanoyl-[acp] + CO2 + Acyl-carrier protein (R04957, EC 2.3.1.179, 2.3.1.41). Catalysed by 3-oxoacyl-[acyl-carrier-protein] synthase I: AU40_13370; 3-oxoacyl-[acyl-carrier-protein] synthase II: AU40_10715.
10) 3-Oxooctanoyl-[acp] => (3R)-3-Hydroxyoctanoyl-[acyl-carrier protein]. (3R)-3-Hydroxyoctanoyl-[acyl-carrier protein] + NADP+ <=> 3-Oxooctanoyl-[acp] + NADPH + H+ (R04536, EC 1.1.1.100). Catalysed by 3-oxoacyl-[acyl-carrier protein] reductase: fabG.
11) (3R)-3-Hydroxyoctanoyl-[acyl-carrier protein] => trans-Oct-2-enoyl-[acp]. (3R)-3-Hydroxyoctanoyl-[acyl-carrier protein] <=> trans-Oct-2-enoyl-[acp] + H2O (R04537, EC 4.2.1.59). Catalysed by 3-hydroxyacyl-[acyl-carrier protein] dehydratase / trans-2-decenoyl-[acyl-carrier protein] isomerase: AU40_05400; 3-hydroxyacyl-[acyl-carrier-protein] dehydratase: AU40_01325.
12) trans-Oct-2-enoyl-[acp] => Octanoyl-[acp]. Octanoyl-[acp] + NAD+ <=> trans-Oct-2-enoyl-[acp] + NADH + H+ (R04958, EC 1.3.1.9). Catalysed by enoyl-[acyl-carrier protein] reductase I: AU40_07760. Alternatively: Octanoyl-[acp] + NADP+ <=> trans-Oct-2-enoyl-[acp] + NADPH + H+ (R04959, EC 1.3.1.10). Catalysed by enoyl-[acyl-carrier protein] reductase I: AU40_07760.
13) Octanoyl-[acp] + Malonyl-[acyl-carrier protein] => 3-Oxodecanoyl-[acp]. Octanoyl-[acp] + Malonyl-[acyl-carrier protein] <=> 3-Oxodecanoyl-[acp] + CO2 + Acyl-carrier protein (R04960, EC 2.3.1.179, 2.3.1.41). Catalysed by 3-oxoacyl-[acyl-carrier-protein] synthase I: AU40_13370; 3-oxoacyl-[acyl-carrier-protein] synthase II: AU40_10715.
14) 3-Oxodecanoyl-[acp] => (3R)-3-Hydroxydecanoyl-[acyl-carrier protein]. (3R)-3-Hydroxydecanoyl-[acyl-carrier protein] + NADP+ <=> 3-Oxodecanoyl-[acp] + NADPH (R04534, EC 1.1.1.100). Catalysed by 3-oxoacyl-[acyl-carrier protein] reductase: fabG.
15) (3R)-3-Hydroxydecanoyl-[acyl-carrier protein] => trans-Dec-2-enoyl-[acp]. (3R)-3-Hydroxydecanoyl-[acyl-carrier protein] <=> trans-Dec-2-enoyl-[acp] + H2O (R04535, EC 4.2.1.59). Catalysed by 3-hydroxyacyl-[acyl-carrier protein] dehydratase / trans-2-decenoyl-[acyl-carrier protein] isomerase: AU40_05400; 3-hydroxyacyl-[acyl-carrier-protein] dehydratase: AU40_01325.
16) trans-Dec-2-enoyl-[acp] => Decanoyl-[acp]. Decanoyl-[acp] + NAD+ <=> trans-Dec-2-enoyl-[acp] + NADH + H+ (R04961, EC 1.3.1.9). Catalysed by enoyl-[acyl-carrier protein] reductase I: AU40_07760. Alternatively: Decanoyl-[acp] + NADP+ <=> trans-Dec-2-enoyl-[acp] + NADPH + H+ (R04962, EC 1.3.1.10). Catalysed by enoyl-[acyl-carrier protein] reductase I: AU40_07760.
17) Decanoyl-[acp] + Malonyl-[acyl-carrier protein] => 3-Oxododecanoyl-[acp]. Decanoyl-[acp] + Malonyl-[acyl-carrier protein] <=> 3-Oxododecanoyl-[acp] + CO2 + Acyl-carrier protein (R04963, EC 2.3.1.179, 2.3.1.41). Catalysed by 3-oxoacyl-[acyl-carrier-protein] synthase I: AU40_13370; 3-oxoacyl-[acyl-carrier-protein] synthase II: AU40_10715.
18) 3-Oxododecanoyl-[acp] => (3R)-3-Hydroxydodecanoyl-[acyl-carrier protein]. (3R)-3-Hydroxydodecanoyl-[acyl-carrier protein] + NADP+ <=> 3-Oxododecanoyl-[acp] + NADPH + H+ (R04964, EC 1.1.1.100). Catalysed by 3-oxoacyl-[acyl-carrier protein] reductase: fabG.
19) (3R)-3-Hydroxydodecanoyl-[acyl-carrier protein] => trans-Dodec-2-enoyl-[acp]. (3R)-3-Hydroxydodecanoyl-[acyl-carrier protein] <=> trans-Dodec-2-enoyl-[acp] + H2O (R04965, EC 4.2.1.59). Catalysed by 3-hydroxyacyl-[acyl-carrier protein] dehydratase / trans-2-decenoyl-[acyl-carrier protein] isomerase: AU40_05400; 3-hydroxyacyl-[acyl-carrier-protein] dehydratase: AU40_01325.
20) trans-Dodec-2-enoyl-[acp] => Dodecanoyl-[acyl-carrier protein]. Dodecanoyl-[acyl-carrier protein] + NAD+ <=> trans-Dodec-2-enoyl-[acp] + NADH + H+ (R04724, EC 1.3.1.9). Catalysed by enoyl-[acyl-carrier protein] reductase I: AU40_07760. Alternatively: Dodecanoyl-[acyl-carrier protein] + NADP+ <=> trans-Dodec-2-enoyl-[acp] + NADPH + H+ (R04725, EC 1.3.1.10). Catalysed by enoyl-[acyl-carrier protein] reductase I: AU40_07760.
21) Dodecanoyl-[acyl-carrier protein] + Malonyl-[acyl-carrier protein] => 3-Oxotetradecanoyl-[acp]. Dodecanoyl-[acyl-carrier protein] + Malonyl-[acyl-carrier protein] <=> 3-Oxotetradecanoyl-[acp] + CO2 + Acyl-carrier protein (R04726, EC 2.3.1.179, 2.3.1.41). Catalysed by 3-oxoacyl-[acyl-carrier-protein] synthase I: AU40_13370; 3-oxoacyl-[acyl-carrier-protein] synthase II: AU40_10715.
22) 3-Oxotetradecanoyl-[acp] => (3R)-3-Hydroxytetradecanoyl-[acyl-carrier protein]. (3R)-3-Hydroxytetradecanoyl-[acyl-carrier protein] + NADP+ <=> 3-Oxotetradecanoyl-[acp] + NADPH + H+ (R04566, EC 1.1.1.100). Catalysed by 3-oxoacyl-[acyl-carrier protein] reductase: fabG.
23) (3R)-3-Hydroxytetradecanoyl-[acyl-carrier protein] => trans-Tetradec-2-enoyl-[acp]. (3R)-3-Hydroxytetradecanoyl-[acyl-carrier protein] <=> trans-Tetradec-2-enoyl-[acp] + H2O (R04568, EC 4.2.1.59). Catalysed by 3-hydroxyacyl-[acyl-carrier protein] dehydratase / trans-2-decenoyl-[acyl-carrier protein] isomerase: AU40_05400; 3-hydroxyacyl-[acyl-carrier-protein] dehydratase: AU40_01325.
24) trans-Tetradec-2-enoyl-[acp] => Tetradecanoyl-[acp]. Tetradecanoyl-[acp] + NAD+ <=> trans-Tetradec-2-enoyl-[acp] + NADH + H+ (R04966, EC 1.3.1.9). Catalysed by enoyl-[acyl-carrier protein] reductase I: AU40_07760. Alternatively: Tetradecanoyl-[acp] + NADP+ <=> trans-Tetradec-2-enoyl-[acp] + NADPH + H+ (R04967, EC 1.3.1.10). Catalysed by enoyl-[acyl-carrier protein] reductase I: AU40_07760.
25) Tetradecanoyl-[acp] + Malonyl-[acyl-carrier protein] => 3-Oxohexadecanoyl-[acp]. Tetradecanoyl-[acp] + Malonyl-[acyl-carrier protein] <=> 3-Oxohexadecanoyl-[acp] + CO2 + Acyl-carrier protein (R04968, EC 2.3.1.179, 2.3.1.41). Catalysed by 3-oxoacyl-[acyl-carrier-protein] synthase I: AU40_13370; 3-oxoacyl-[acyl-carrier-protein] synthase II: AU40_10715.
26) 3-Oxohexadecanoyl-[acp] => (3R)-3-Hydroxypalmitoyl-[acyl-carrier protein]. (3R)-3-Hydroxypalmitoyl-[acyl-carrier protein] + NADP+ <=> 3-Oxohexadecanoyl-[acp] + NADPH + H+ (R04543, EC 1.1.1.100). Catalysed by 3-oxoacyl-[acyl-carrier protein] reductase: fabG.
27) (3R)-3-Hydroxypalmitoyl-[acyl-carrier protein] => trans-Hexadec-2-enoyl-[acp]. (3R)-3-Hydroxypalmitoyl-[acyl-carrier protein] <=> trans-Hexadec-2-enoyl-[acp] + H2O (R04544, EC 4.2.1.59). Catalysed by 3-hydroxyacyl-[acyl-carrier protein] dehydratase / trans-2-decenoyl-[acyl-carrier protein] isomerase: AU40_05400; 3-hydroxyacyl-[acyl-carrier-protein] dehydratase: AU40_01325.
28) trans-Hexadec-2-enoyl-[acp] => Hexadecanoyl-[acp]. Hexadecanoyl-[acp] + NAD+ <=> trans-Hexadec-2-enoyl-[acp] + NADH + H+ (R04969, EC 1.3.1.9). Catalysed by enoyl-[acyl-carrier protein] reductase I: AU40_07760. Alternatively: Hexadecanoyl-[acp] + NADP+ <=> trans-Hexadec-2-enoyl-[acp] + NADPH + H+ (R04970, EC 1.3.1.10). Catalysed by enoyl-[acyl-carrier protein] reductase I: AU40_07760.

## Reaction sequence 2 (genes listed for only part of it)
1) Palmitoyl-CoA => trans-Hexadec-2-enoyl-CoA. Palmitoyl-CoA + FAD <=> trans-Hexadec-2-enoyl-CoA + FADH2 (R01279, EC 1.3.8.7, 1.3.99.-). Catalysed by acyl-CoA dehydrogenase: AU40_04630; acyl-CoA dehydrogenase: fadE (AU40_01675).
2) trans-Hexadec-2-enoyl-CoA <=> (S)-3-Hydroxyhexadecanoyl-CoA. (S)-3-Hydroxyhexadecanoyl-CoA <=> trans-Hexadec-2-enoyl-CoA + H2O (R04738, EC 4.2.1.17). Catalysed by 3-hydroxyacyl-CoA dehydrogenase / enoyl-CoA hydratase / 3-hydroxybutyryl-CoA epimerase: fadJ (AU40_13425); 3-hydroxyacyl-CoA dehydrogenase / enoyl-CoA hydratase / 3-hydroxybutyryl-CoA epimerase / enoyl-CoA isomerase: fadB (AU40_21785).
3) (S)-3-Hydroxyhexadecanoyl-CoA <=> 3-Oxopalmitoyl-CoA. (S)-3-Hydroxyhexadecanoyl-CoA + NAD+ <=> 3-Oxopalmitoyl-CoA + NADH + H+ (R04737, EC 1.1.1.35). Catalysed by 3-hydroxyacyl-CoA dehydrogenase / enoyl-CoA hydratase / 3-hydroxybutyryl-CoA epimerase: fadJ; 3-hydroxyacyl-CoA dehydrogenase / enoyl-CoA hydratase / 3-hydroxybutyryl-CoA epimerase / enoyl-CoA isomerase: fadB.
4) 3-Oxopalmitoyl-CoA <=> Tetradecanoyl-CoA + Acetyl-CoA. Tetradecanoyl-CoA + Acetyl-CoA <=> CoA + 3-Oxopalmitoyl-CoA (R03991, EC 2.3.1.16). Catalysed by acetyl-CoA acyltransferase: fadI (AU40_13430), fadA (AU40_21780).
5) Tetradecanoyl-CoA => trans-Tetradec-2-enoyl-CoA. Tetradecanoyl-CoA + FAD <=> trans-Tetradec-2-enoyl-CoA + FADH2 (R03990, EC 1.3.8.7, 1.3.99.-). Catalysed by acyl-CoA dehydrogenase: AU40_04630; acyl-CoA dehydrogenase: fadE.
6) trans-Tetradec-2-enoyl-CoA <=> (S)-3-Hydroxytetradecanoyl-CoA. (S)-3-Hydroxytetradecanoyl-CoA <=> trans-Tetradec-2-enoyl-CoA + H2O (R04740, EC 4.2.1.17). Catalysed by 3-hydroxyacyl-CoA dehydrogenase / enoyl-CoA hydratase / 3-hydroxybutyryl-CoA epimerase: fadJ; 3-hydroxyacyl-CoA dehydrogenase / enoyl-CoA hydratase / 3-hydroxybutyryl-CoA epimerase / enoyl-CoA isomerase: fadB.
7) (S)-3-Hydroxytetradecanoyl-CoA <=> 3-Oxotetradecanoyl-CoA. (S)-3-Hydroxytetradecanoyl-CoA + NAD+ <=> 3-Oxotetradecanoyl-CoA + NADH (R04739, EC 1.1.1.35). Catalysed by 3-hydroxyacyl-CoA dehydrogenase / enoyl-CoA hydratase / 3-hydroxybutyryl-CoA epimerase: fadJ; 3-hydroxyacyl-CoA dehydrogenase / enoyl-CoA hydratase / 3-hydroxybutyryl-CoA epimerase / enoyl-CoA isomerase: fadB.
8) 3-Oxotetradecanoyl-CoA <=> Lauroyl-CoA + Acetyl-CoA. Lauroyl-CoA + Acetyl-CoA <=> CoA + 3-Oxotetradecanoyl-CoA (R03858, EC 2.3.1.16). Catalysed by acetyl-CoA acyltransferase: fadI, fadA.
9) Lauroyl-CoA => 2-trans-Dodecenoyl-CoA. Lauroyl-CoA + FAD <=> 2-trans-Dodecenoyl-CoA + FADH2 (R03857, EC 1.3.8.7, 1.3.99.-). Catalysed by acyl-CoA dehydrogenase: AU40_04630; acyl-CoA dehydrogenase: fadE.
10) 2-trans-Dodecenoyl-CoA <=> (S)-3-Hydroxydodecanoyl-CoA. (S)-3-Hydroxydodecanoyl-CoA <=> 2-trans-Dodecenoyl-CoA + H2O (R04170, EC 4.2.1.17). Catalysed by 3-hydroxyacyl-CoA dehydrogenase / enoyl-CoA hydratase / 3-hydroxybutyryl-CoA epimerase: fadJ; 3-hydroxyacyl-CoA dehydrogenase / enoyl-CoA hydratase / 3-hydroxybutyryl-CoA epimerase / enoyl-CoA isomerase: fadB.
11) (S)-3-Hydroxydodecanoyl-CoA <=> 3-Oxododecanoyl-CoA. (S)-3-Hydroxydodecanoyl-CoA + NAD+ <=> 3-Oxododecanoyl-CoA + NADH + H+ (R04741, EC 1.1.1.35). Catalysed by 3-hydroxyacyl-CoA dehydrogenase / enoyl-CoA hydratase / 3-hydroxybutyryl-CoA epimerase: fadJ; 3-hydroxyacyl-CoA dehydrogenase / enoyl-CoA hydratase / 3-hydroxybutyryl-CoA epimerase / enoyl-CoA isomerase: fadB.
12) 3-Oxododecanoyl-CoA <=> Decanoyl-CoA + Acetyl-CoA. Decanoyl-CoA + Acetyl-CoA <=> CoA + 3-Oxododecanoyl-CoA (R04742, EC 2.3.1.16). Catalysed by acetyl-CoA acyltransferase: fadI, fadA.
13) Decanoyl-CoA => trans-Dec-2-enoyl-CoA. Decanoyl-CoA + FAD <=> trans-Dec-2-enoyl-CoA + FADH2 (R04754, EC 1.3.8.7, 1.3.99.-). Catalysed by acyl-CoA dehydrogenase: AU40_04630; acyl-CoA dehydrogenase: fadE.
14) trans-Dec-2-enoyl-CoA <=> (S)-Hydroxydecanoyl-CoA. (S)-Hydroxydecanoyl-CoA <=> trans-Dec-2-enoyl-CoA + H2O (R04744, EC 4.2.1.17). Catalysed by 3-hydroxyacyl-CoA dehydrogenase / enoyl-CoA hydratase / 3-hydroxybutyryl-CoA epimerase: fadJ; 3-hydroxyacyl-CoA dehydrogenase / enoyl-CoA hydratase / 3-hydroxybutyryl-CoA epimerase / enoyl-CoA isomerase: fadB.
15) (S)-Hydroxydecanoyl-CoA <=> 3-Oxodecanoyl-CoA. Reaction R04743. No gene is listed for this step.
16) 3-Oxodecanoyl-CoA <=> Octanoyl-CoA + Acetyl-CoA. Octanoyl-CoA + Acetyl-CoA <=> CoA + 3-Oxodecanoyl-CoA (R03778, EC 2.3.1.16). Catalysed by acetyl-CoA acyltransferase: fadI, fadA.
17) Octanoyl-CoA => trans-Oct-2-enoyl-CoA. Octanoyl-CoA + FAD <=> trans-Oct-2-enoyl-CoA + FADH2 (R03777, EC 1.3.8.7, 1.3.99.-). Catalysed by acyl-CoA dehydrogenase: AU40_04630; acyl-CoA dehydrogenase: fadE.
18) trans-Oct-2-enoyl-CoA <=> (S)-3-Hydroxyoctanoyl-CoA. (S)-3-Hydroxyoctanoyl-CoA <=> trans-Oct-2-enoyl-CoA + H2O (R04746, EC 4.2.1.17). Catalysed by 3-hydroxyacyl-CoA dehydrogenase / enoyl-CoA hydratase / 3-hydroxybutyryl-CoA epimerase: fadJ; 3-hydroxyacyl-CoA dehydrogenase / enoyl-CoA hydratase / 3-hydroxybutyryl-CoA epimerase / enoyl-CoA isomerase: fadB.
19) (S)-3-Hydroxyoctanoyl-CoA <=> 3-Oxooctanoyl-CoA. (S)-3-Hydroxyoctanoyl-CoA + NAD+ <=> 3-Oxooctanoyl-CoA + NADH + H+ (R04745, EC 1.1.1.35). Catalysed by 3-hydroxyacyl-CoA dehydrogenase / enoyl-CoA hydratase / 3-hydroxybutyryl-CoA epimerase: fadJ; 3-hydroxyacyl-CoA dehydrogenase / enoyl-CoA hydratase / 3-hydroxybutyryl-CoA epimerase / enoyl-CoA isomerase: fadB.
20) 3-Oxooctanoyl-CoA <=> Hexanoyl-CoA + Acetyl-CoA. Hexanoyl-CoA + Acetyl-CoA <=> CoA + 3-Oxooctanoyl-CoA (R04747, EC 2.3.1.16). Catalysed by acetyl-CoA acyltransferase: fadI, fadA.
21) Hexanoyl-CoA => trans-Hex-2-enoyl-CoA. Hexanoyl-CoA + FAD <=> trans-Hex-2-enoyl-CoA + FADH2 (R04751, EC 1.3.8.7, 1.3.99.-). Catalysed by acyl-CoA dehydrogenase: AU40_04630; acyl-CoA dehydrogenase: fadE.
22) trans-Hex-2-enoyl-CoA <=> (S)-Hydroxyhexanoyl-CoA. (S)-Hydroxyhexanoyl-CoA <=> trans-Hex-2-enoyl-CoA + H2O (R04749, EC 4.2.1.17). Catalysed by 3-hydroxyacyl-CoA dehydrogenase / enoyl-CoA hydratase / 3-hydroxybutyryl-CoA epimerase: fadJ; 3-hydroxyacyl-CoA dehydrogenase / enoyl-CoA hydratase / 3-hydroxybutyryl-CoA epimerase / enoyl-CoA isomerase: fadB.
23) (S)-Hydroxyhexanoyl-CoA <=> 3-Oxohexanoyl-CoA. (S)-Hydroxyhexanoyl-CoA + NAD+ <=> 3-Oxohexanoyl-CoA + NADH + H+ (R04748, EC 1.1.1.35). Catalysed by 3-hydroxyacyl-CoA dehydrogenase / enoyl-CoA hydratase / 3-hydroxybutyryl-CoA epimerase: fadJ; 3-hydroxyacyl-CoA dehydrogenase / enoyl-CoA hydratase / 3-hydroxybutyryl-CoA epimerase / enoyl-CoA isomerase: fadB.
24) 3-Oxohexanoyl-CoA <=> Butanoyl-CoA + Acetyl-CoA. Acetyl-CoA + Butanoyl-CoA <=> CoA + 3-Oxohexanoyl-CoA (R01177, EC 2.3.1.16, 2.3.1.9). Catalysed by acetyl-CoA C-acetyltransferase: AU40_16375; acetyl-CoA acyltransferase: fadI, fadA.
25) Butanoyl-CoA <=> Crotonoyl-CoA. Butanoyl-CoA + FAD <=> FADH2 + Crotonoyl-CoA (R01175, EC 1.3.8.7, 1.3.99.-). Catalysed by acyl-CoA dehydrogenase: AU40_04630; acyl-CoA dehydrogenase: fadE.
26) Crotonoyl-CoA <=> (S)-3-Hydroxybutanoyl-CoA. (S)-3-Hydroxybutanoyl-CoA <=> Crotonoyl-CoA + H2O (R03026, EC 4.2.1.17). Catalysed by 3-hydroxyacyl-CoA dehydrogenase / enoyl-CoA hydratase / 3-hydroxybutyryl-CoA epimerase: fadJ; 3-hydroxyacyl-CoA dehydrogenase / enoyl-CoA hydratase / 3-hydroxybutyryl-CoA epimerase / enoyl-CoA isomerase: fadB.
27) (S)-3-Hydroxybutanoyl-CoA <=> Acetoacetyl-CoA. (S)-3-Hydroxybutanoyl-CoA + NAD+ <=> Acetoacetyl-CoA + NADH + H+ (R01975, EC 1.1.1.35). Catalysed by 3-hydroxyacyl-CoA dehydrogenase / enoyl-CoA hydratase / 3-hydroxybutyryl-CoA epimerase: fadJ; 3-hydroxyacyl-CoA dehydrogenase / enoyl-CoA hydratase / 3-hydroxybutyryl-CoA epimerase / enoyl-CoA isomerase: fadB.
28) Acetoacetyl-CoA <=> Acetyl-CoA. 2 Acetyl-CoA <=> CoA + Acetoacetyl-CoA (R00238, EC 2.3.1.16, 2.3.1.9). Catalysed by acetyl-CoA C-acetyltransferase: AU40_16375; acetyl-CoA acyltransferase: fadI, fadA.

## Reaction sequence 3 (genes listed for only part of it)
1) Acetyl-CoA => Malonyl-CoA. ATP + Acetyl-CoA + HCO3- <=> ADP + Orthophosphate + Malonyl-CoA (R00742, EC 6.4.1.2). Catalysed by acetyl-CoA carboxylase, biotin carboxylase subunit: AU40_18455; acetyl-CoA carboxylase carboxyl transferase subunit alpha: AU40_01350; acetyl-CoA carboxylase carboxyl transferase subunit beta: AU40_13305; acetyl-CoA carboxylase biotin carboxyl carrier protein: AU40_18450.
2) Malonyl-CoA => Malonyl-[acyl-carrier protein]. Malonyl-CoA + Acyl-carrier protein <=> CoA + Malonyl-[acyl-carrier protein] (R01626, EC 2.3.1.39). Catalysed by [acyl-carrier-protein] S-malonyltransferase: AU40_10735.
3) From the substrate of step 1: Acetyl-CoA => Acetyl-[acyl-carrier protein]. Reaction R01624. No gene is listed for this step.
4) Acetyl-[acyl-carrier protein] + Malonyl-[acyl-carrier protein] => Acetoacetyl-[acp]. Reaction R04355 (AU40_13370, AU40_10715), as in step 1 of reaction sequence 1.
Alternative to steps 3-4: Acetyl-CoA + Malonyl-[acyl-carrier protein] => Acetoacetyl-[acp]. Acetyl-CoA + Malonyl-[acyl-carrier protein] <=> Acetoacetyl-[acp] + CoA + CO2 (R10707, EC 2.3.1.180). Catalysed by 3-oxoacyl-[acyl-carrier-protein] synthase III: AU40_10740.

## Further reactions
Hexadecanoic acid => Palmitoyl-CoA. ATP + Hexadecanoic acid + CoA <=> AMP + Palmitoyl-CoA + Diphosphate (R01280, EC 6.2.1.3). Catalysed by long-chain-fatty-acid---CoA ligase: AU40_07070.
Hexadecanoyl-[acp] => 3-Oxostearoyl-[acp]. Hexadecanoyl-[acp] + Malonyl-[acyl-carrier protein] <=> 3-Oxostearoyl-[acp] + Acyl-carrier protein + CO2 (R07762, EC 2.3.1.179, 2.3.1.41). Catalysed by 3-oxoacyl-[acyl-carrier-protein] synthase I: AU40_13370; 3-oxoacyl-[acyl-carrier-protein] synthase II: AU40_10715.
3-Oxostearoyl-[acp] => (3R)-3-Hydroxyoctadecanoyl-[acyl-carrier protein]. 3-Oxostearoyl-[acp] + NADPH + H+ <=> (3R)-3-Hydroxyoctadecanoyl-[acyl-carrier protein] + NADP+ (R07763, EC 1.1.1.100). Catalysed by 3-oxoacyl-[acyl-carrier protein] reductase: fabG.
(3R)-3-Hydroxyoctadecanoyl-[acyl-carrier protein] => (2E)-Octadecenoyl-[acp]. (3R)-3-Hydroxyoctadecanoyl-[acyl-carrier protein] <=> (2E)-Octadecenoyl-[acp] + H2O (R07764, EC 2.3.1.-, 4.2.1.-). Catalysed by 3-hydroxyacyl-[acyl-carrier-protein] dehydratase: AU40_01325.
(2E)-Octadecenoyl-[acp] => Octadecanoyl-[acyl-carrier protein]. (2E)-Octadecenoyl-[acp] + NADH + H+ <=> Octadecanoyl-[acyl-carrier protein] + NAD+ (R07765, EC 1.3.1.9). Catalysed by enoyl-[acyl-carrier protein] reductase I: AU40_07760.

This pathway is Fatty acid metabolism - Salmonella enterica subsp. enterica serovar Enteritidis EC20090531.
KEGG pathway senq01212
Class: Pathway map

## Modules complete in this genome
beta-Oxidation, acyl-CoA synthesis (M00086)
Fatty acid biosynthesis, initiation (M00082)
Fatty acid biosynthesis, elongation (M00083)
beta-Oxidation (M00087)
